Nitrogen metabolism in an organism or community that the file does not name
Subsystem of ModelinRefCondition_ribflv_c (bgoli/cbmpy-dev), a genome-scale metabolic model of an organism or community that the file does not name. It holds 5 reactions.
The model file names no subsystems; reactions are grouped by the subsystem or pathway that their identifiers have in BiGG, VMH, KEGG or MetaCyc, so a group may be only a fragment of its pathway.

1. ferredoxin-nitrate reductase, EC 1.7.7.2
   2 H+ + 2 Reduced ferredoxin + Nitrate => H2O + 2 Oxidized ferredoxin + Nitric acid  (cytosol)

2. Ferredoxin-Nitrite Reductase, EC 1.7.7.1
   8 H+ + 6 Reduced ferredoxin + Nitric acid => 2 H2O + Ammonium + 6 Oxidized ferredoxin  (cytosol)

3. Cyanate aminohydrolase, EC 4.2.1.104
   3 H+ + Bicarbonate + Cyanate => 2 CO2 + Ammonium  (cytosol)

4. L-glutamate_ferredoxin oxidoreductase, EC 1.4.7.1
   2 H+ + 2-Oxoglutarate + L-Glutamine + 2 Reduced ferredoxin => 2 L-Glutamate + 2 Oxidized ferredoxin  (cytosol)

5. glycine cleavage system, cytosol, EC 1.4.4.2, 1.8.1.4, 2.1.2.10
   NADH + CO2 + Ammonium + 5,10-Methylenetetrahydrofolate => NAD+ + 5,6,7,8-Tetrahydrofolate + Glycine  (cytosol)